2-Acyl-sn-glycero-3-phosphoglycerol (N-C18:0) metabolism (SMP0678968)

Organism: Bacteroides cellulosilyticus
Category: Metabolite Pathway / Metabolic
Propagated by homology from SMP0653541

Description:
The metabolism of 1-Acyl-sn-glycero-3-phosphoethanolamine compounds represents a tightly coordinated sequence of biosynthetic and degradative processes that connect lipid metabolism with central carbon pathways such as glycolysis. The pathway typically begins with the formation of glycerol 3-phosphate, generated through the NADPH-dependent reduction of dihydroxyacetone phosphate (DHAP) by glycerol-3-phosphate dehydrogenase, linking the lipid pathway to glycolytic intermediates. This glycerol 3-phosphate then serves as a foundational scaffold for phospholipid biosynthesis. In the first acylation step, glycerol-3-phosphate acyltransferase transfers an acyl group from a corresponding acyl-CoA (such as lauroyl-, myristoyl-, or palmitoyl-CoA) to the sn-1 position, producing a lysophosphatidic acid (LysoPA) species. A second acyl chain, typically unsaturated, is added at the sn-2 position by 1-acylglycerol-3-phosphate O-acyltransferase, forming a fully acylated phosphatidic acid (PA). This PA is then activated by CDP-diglyceride synthetase using cytidine triphosphate (CTP) to yield CDP-diacylglycerol (CDP-DG), a key intermediate in the biosynthesis of phospholipids. Through the action of phosphatidylserine synthase, L-serine is incorporated to form phosphatidylserine (PS), which is subsequently decarboxylated by phosphatidylserine decarboxylase to produce phosphatidylethanolamine (PE). This PE can then undergo N-acylation of its ethanolamine headgroup, catalyzed by phospholipase A1, which transfers an additional acyl group (often saturated) from an acyl-CoA to form 1-Acyl-sn-glycero-3-phosphoethanolamine (N-acyl-PE). At this point, the N-acyl-PE molecule may function as a membrane-associated signaling or structural lipid. However, it can also be routed back into central metabolism. Glycerophosphoryl diester phosphodiesterase hydrolyzes the compound to yield 1-acyl-sn-glycerol 3-phosphate, ethanolamine, and a proton. The liberated ethanolamine is further catabolized by ethanolamine ammonia-lyase, which converts it into acetaldehyde and ammonia. Acetaldehyde is then oxidized by acetaldehyde dehydrogenase in the presence of NAD⁺ and Coenzyme A to form acetyl-CoA, a core metabolic intermediate that feeds directly into the TCA cycle or glycolysis via the acetyl-CoA.